Porphyrin and chlorophyll metabolism in Segatella bryantii
Subsystem of 77095.0 (lanl/friendlyNets), a genome-scale metabolic model of Segatella bryantii. It holds 27 reactions and 19 genes.
The model file names no subsystems; reactions are grouped by the subsystem or pathway that their identifiers have in BiGG, VMH, KEGG or MetaCyc, so a group may be only a fragment of its pathway.

1. Uroporphyrinogen I carboxy-lyase, EC 4.1.1.37
   UroporphyrinogenI + 4 H+ → CoproporphyrinogenI + 4 CO2  (cytosol)
   Genes: UKK75078.1

2. ATP:cob(I)yrinic acid-a,c-diamide Cobeta-adenosyltransferase, EC 2.5.1.17
   Cob(I)yrinate diamide + ATP + H+ → Triphosphate + Adenosyl cobyrinate diamide  (cytosol)
   Genes: UKK75575.1

3. 5-aminolevulinate hydro-lyase (adding 5-aminolevulinate and cyclizing; porphobilinogen-forming), EC 4.2.1.24
   2 5-Aminolevulinate → 2 H2O + H+ + Porphobilinogen  (cytosol)
   Genes: UKK75074.1

4. porphobilinogen:(4-[2-carboxyethyl]-3-[carboxymethyl]pyrrol-2-yl)methyltransferase (hydrolysing), EC 2.5.1.61, 4.3.1.8
   4 Porphobilinogen + H2O → Hydroxymethylbilane + 4 NH3  (cytosol)
   Genes: UKK75076.1

5. Hydroxymethylbilane hydro-lyase(cyclizing), EC 4.2.1.75
   Hydroxymethylbilane ⇌ UroporphyrinogenIII + H2O  (cytosol)
   Genes: UKK75075.1 or UKK76351.1

6. Uroporphyrinogen-III carboxy-lyase, EC 4.1.1.37
   4 H+ + UroporphyrinogenIII → 4 CO2 + CoproporphyrinogenIII  (cytosol)
   Genes: UKK75078.1

7. coproporphyrinogen-III:S-adenosyl-L-methionine oxidoreductase(decarboxylating), EC 1.3.98.3, 1.3.99.22
   CoproporphyrinogenIII + 2 S-Adenosyl-L-methionine → ProtoporphyrinogenIX + 2 5'-Deoxyadenosine + 2 CO2 + 2 L-Methionine  (cytosol)
   Genes: UKK74975.1

8. Protoporphyrinogen-IX:oxygen oxidoreductase, EC 1.3.3.4
   3 O2 + 2 ProtoporphyrinogenIX → 2 Protoporphyrin + 6 H2O  (cytosol)
   Genes: UKK74974.1

9. protoporphyrinogen oxidase, EC 1.3.3.4
   3 O2 + ProtoporphyrinogenIX ⇌ 3 H2O2 + Protoporphyrin  (cytosol)
   Genes: UKK74974.1

10. S-Adenosyl-L-methionine:uroporphyrin-III C-methyltransferase, EC 1.3.1.76
   Precorrin 2 + NAD ⇌ Sirohydrochlorin + NADH + 2 H+  (cytosol)
   Genes: UKK74777.1

11. S-Adenosyl-L-methionine:uroporphyrin-III C-methyltransferase, EC 4.99.1.4
   Siroheme + 2 H+ ⇌ Sirohydrochlorin + Fe2+  (cytosol)
   Genes: UKK74777.1

12. L-threonine-O-3-phosphate carboxy-lyase, EC 4.1.1.81
   L-Threonine phosphate + H+ → CO2 + (R)-1-Aminopropan-2-yl phosphate  (cytosol)
   Genes: UKK77120.1

13. adenosylcobyric acid:(R)-1-aminopropan-2-yl phosphate ligase, EC 6.3.1.10
   (R)-1-Aminopropan-2-yl phosphate + Adenosylcobyric acid + ATP → Adenosyl cobinamide phosphate + ADP + Phosphate + H+  (cytosol)
   Genes: UKK77121.1

14. Adenosyl cobinamide phosphate guanyltransferase, EC 2.7.7.62
   GTP + Adenosyl cobinamide phosphate → Adenosylcobinamide-GDP + PPi + H+  (cytosol)
   Genes: UKK75593.1

15. Adenosylcobalamin 5'-phosphate synthase, EC 2.7.8.26
   alpha-Ribazole + Adenosylcobinamide-GDP ⇌ Calomide + H+ + GMP  (cytosol)
   Genes: UKK75595.1

16. (S)-4-Amino-5-oxopentanoate 4,5-aminomutase, EC 5.4.3.8
   5-Aminolevulinate ⇌ L-Glutamate1-semialdehyde  (cytosol)
   Genes: UKK75073.1

17. L-glutamate-semialdehyde: NADP+ oxidoreductase(L-glutamyl-tRNA(Glu)-forming), EC 1.2.1.70
   NADPH + H+ + L-Glutamyl-tRNA-Glu ⇌ NADP + L-Glutamate1-semialdehyde + tRNA-Glu  (cytosol)
   Genes: UKK75077.1

18. L-Glutamate:tRNA(Glu) ligase (AMP-forming), EC 6.1.1.17, 6.1.1.24
   tRNA-Glu + ATP + L-Glutamate → L-Glutamyl-tRNA-Glu + PPi + AMP + H+  (cytosol)
   Genes: UKK76108.1

19. hydrogenobyrinic-acid-a,c-diamide:cobalt cobalt-ligase (ADP-forming), EC 6.6.1.2
   Co2+ + Hydrogenobyrinate diamide + H2O + ATP → Cob(II)yrinate diamide + ADP + Phosphate + 2 H+  (cytosol)
   Genes: UKK75054.1

20. ATP:cobinamide Cobeta-adenosyltransferase, EC 2.5.1.17
   Cobinamide + ATP + H+ → Triphosphate + Adenosyl cobinamide  (cytosol)
   Genes: UKK75575.1

21. Adenosyl cobinamide kinase, EC 2.7.1.156
   Adenosyl cobinamide + ATP → ADP + H+ + Adenosyl cobinamide phosphate  (cytosol)
   Genes: UKK75593.1

22. rxn04413, EC 2.7.1.156
   GTP + Adenosyl cobinamide → GDP + H+ + Adenosyl cobinamide phosphate  (cytosol)
   Genes: UKK75593.1

23. ATP:cob(I)alamin Co-beta-adenosyltransferase, EC 2.5.1.17
   ATP + Cbl → Calomide + Triphosphate  (cytosol)
   Genes: UKK75575.1

24. Nicotinate-nucleotide:dimethylbenzimidazole phospho-D-ribosyltransferase, EC 2.4.2.21
   Dimethylbenzimidazole + Nicotinate ribonucleotide ⇌ H+ + Niacin + alpha-Ribazole 5'-phosphate  (cytosol)
   Genes: UKK75594.1

25. alpha-ribazole 5-phosphate phosphatase, EC 3.1.3.73
   alpha-Ribazole 5'-phosphate + H2O → alpha-Ribazole + Phosphate  (cytosol)
   Genes: UKK75596.1

26. adenosylcobyric acid:(R)-1-aminopropan-2-ol ligase (ADP-forming), EC 6.3.1.10
   1-Aminopropan-2-ol + ATP + Adenosylcobyric acid → ADP + Phosphate + H+ + Adenosyl cobinamide  (cytosol)
   Genes: UKK77121.1

27. 7(1)-hydroxychlorophyll-a:NAD+ oxidoreductase, EC 1.1.1.294
   NAD + 7(1)-Hydroxychlorophyll a → NADH + H+ + Chlorophyll b  (cytosol)